446.995 (emmamglass/PATHGENN), a genome-scale metabolic model of Legionella pneumophila: subsystems with one or two reactions
The model file names no subsystems; reactions are grouped by the subsystem or pathway that their identifiers have in BiGG, VMH, KEGG or MetaCyc, so a group may be only a fragment of its pathway.
The model names genes by KEGG entries, such as ome:OLMES_3852. These are probably homologs, not this organism's own genes.

1. R06458
   5 NADPH + Malonyl-CoA + 5 L-methylmalonyl-CoA + 11 H+ => 5 NADP + 6 CoA + 6 CO2 + 10-Deoxymethynolide + 2 H2O  (cytosol)
   Genes: ag:AAC69329
2. R06459
   5 NADPH + 12 H+ + Malonyl-CoA + 6 L-methylmalonyl-CoA => Narbonolide + 2 H2O + 5 NADP + 7 CoA + 7 CO2  (cytosol)
   Genes: ag:AAC69329
Subsystem: Biosynthesis of 12-, 14- and 16-membered macrolides

1. Plasmanylcholine 2-acylhydrolase, EC 3.1.1.4
   1-Radyl-2-acyl-sn-glycero-3-phosphocholine + H2O <=> Carboxylic acid + 1-Alkyl-sn-glycero-3-phosphocholine + H+  (cytosol)
   Genes: ome:OLMES_3852 or sku:Sulku_2659
2. Plasmenylethanolamine 2-acylhydrolase, EC 3.1.1.4
   Plasmenylethanolamine + H2O <=> 1-Alkenylglycerophosphoethanolamine + Carboxylic acid + H+  (cytosol)
   Genes: ome:OLMES_3852 or sku:Sulku_2659
Subsystem: Ether lipid metabolism

1. ATP:molybdopterin adenylyltransferase, EC 2.7.7.75
   Molybdopterin + ATP <=> 5'-O-{[({[(5aR,8R,9aR)-2-amino-4-oxo-6-sulfanyl-7-sulfido-3,5,5a,8,9a,10-hexahydro-4H-pyrano[3,2-g]pteridin-8-yl]methoxy}phosphinato)oxy]phosphinato}adenosine + PPi  (cytosol)
   Genes: rpne:NCTC8284_03738 or bbay:A4V04_07180
2. Adenylyl-Molybdopterin:Molybdate Molybdate Transferase (Amp-Forming), EC 2.10.1.1
   Molybdate + H+ + 5'-O-{[({[(5aR,8R,9aR)-2-amino-4-oxo-6-sulfanyl-7-sulfido-3,5,5a,8,9a,10-hexahydro-4H-pyrano[3,2-g]pteridin-8-yl]methoxy}phosphinato)oxy]phosphinato}adenosine <=> Mo-molybdopterin + H2O + AMP  (cytosol)
   Genes: aai:AARI_04680 or iva:Isova_2221
Subsystem: molybdenum cofactor biosynthesis

1. Sulfatide sulfohydrolase, EC 3.1.6.1, 3.1.6.8
   Sulfatide + H2O <=> Sulfate + Cerebroside + H+  (cytosol)
   Genes: dys:G7050_15260 or meku:HUW50_24125
2. Sphinganine-1-phosphate aldolase, EC 4.1.2.27
   Sphinganine 1-phosphate <=> Phosphoethanolamine + Hexadecanal  (cytosol)
   Genes: lpo:LPO_2245
Subsystem: Sphingolipid metabolism

1. Estrone 3-sulfate sulfohydrolase, EC 3.1.6.1, 3.1.6.2
   Estrone 3-sulfate + H2O => Estrone + Sulfate + H+  (cytosol)
   Genes: dys:G7050_15260 or meku:HUW50_24125
Subsystem: Steroid hormone biosynthesis

1. Propionate--Coa Ligase, EC 6.2.1.1, 6.2.1.17
   ATP + CoA + Propionate => Propionyl-CoA + PPi + AMP + H+  (cytosol)
   Genes: lpf:lpl0126 or lok:Loa_02491
Subsystem: beta-alanine biosynthesis II

1. Carbonic acid hydro-lyase, EC 4.2.1.1
   H2CO3 + H+ <=> H2O + CO2  (cytosol)
   Genes: rhoz:GXP67_11115 or lpo:LPO_2696 or alg:AQULUS_11450 or lph:LPV_2446 or lpn:lpg0697
Subsystem: cyanate degradation

1. Atech2, EC 4.2.1.119, 4.2.1.17, 4.2.1.55
   3-Hydroxybutanoyl-CoA <=> H2O + Crotonyl-CoA  (cytosol)
   Genes: dex:HWD60_13890 or lpm:LP6_0860
Subsystem: unsaturated, even numbered fatty acid beta-oxidation

1. Phosphonoacetate phosphonohydrolase, EC 3.11.1.2
   Fosfonet + H2O => Phosphate + Acetate + H+  (cytosol)
   Genes: smaz:LH19_15825
Subsystem: Phosphonate and phosphinate metabolism

1. 2-Oxoglutarate dehydrogenase complex, EC 1.2.1.M9, 1.2.4.2, 1.8.1.4
   NAD + CoA + 2-Oxoglutarate <=> NADH + CO2 + Succinyl-CoA  (cytosol)
   Genes: lpc:LPC_2769 or lpc:LPC_2770 or lpo:LPO_1515 or crs:FQB35_02735
Subsystem: superpathway of cytosolic glycolysis (plants), pyruvate dehydrogenase and TCA cycle

1. Cmp-3-Deoxy-D-Manno-Oct-2-Ulosonate:(Kdo)2-Lipid Iva 3-Deoxy-D-Manno-Oct-2-Ulosonate Transferase [(2->8) Glycosidic Bond-Forming], EC 2.4.99.14
   CMP-KDO + kdo2-lipid iva <=> Kdo3-lipid IVA + CMP + H+  (cytosol)
   Genes: lpf:lpl2261 or hhl:Halha_2401
Subsystem: Kdo transfer to lipid IVA III (Chlamydia)

1. rxn11537, EC 2.1.1.-
   Juvenile hormone III acid + S-Adenosyl-L-methionine <=> Juvenile hormone III + S-Adenosyl-homocysteine  (cytosol)
   Genes: lha:LHA_0531
Subsystem: Insect hormone biosynthesis

1. Atp:3'-Dephospho-Coa 5-Triphosphoribosyltransferase, EC 2.4.2.52, 2.7.8.25
   Dephospho-CoA + ATP <=> 2'-(5''-triphosphoribosyl)-3'-dephospho-CoA + Adenine  (cytosol)
   Genes: lpo:LPO_2620
Subsystem: citrate lyase activation

1. 1-deoxy-1-imino-D-erythrose 4-phosphate synthase, EC 2.2.1.1
   Aminofructose 6-phosphate + ribose-5-phosphate <=> Iminoerythrose 4-phosphate + Sedoheptulose7-phosphate  (cytosol)
   Genes: lpn:lpg0139
Subsystem: Biosynthesis of ansamycins

1. Transketolase, Putative, EC 2.2.1.1
   D-fructose-6-phosphate + Glyceraldehyde3-phosphate <=> D-Xylulose5-phosphate + D-Erythrose4-phosphate  (cytosol)
   Genes: lpn:lpg0139
2. Sedoheptulose 1,7-Bisphosphate D-Glyceraldehyde-3-Phosphate-Lyase, EC 4.1.2.-, 4.1.2.13
   Glycerone-phosphate + D-Erythrose4-phosphate <=> Sedoheptulose 1,7-bisphosphate  (cytosol)
   Genes: lph:LPV_0572
Subsystem: Carbon fixation in photosynthetic organisms

1. Acrylamidase, EC 3.5.1.4
   Acrylamide + H2O => Acrylate + NH3  (cytosol)
   Genes: vei:Veis_0353 or lpf:lpl2277 or lagg:B0E33_10030 or lpf:lpl2764
2. NIT2 (NITRILASE 2), EC 3.5.5.1
   NH3 + PACT => Benzyl cyanide + 2 H2O + H+  (cytosol)
   Genes: dar:Daro_3329
Subsystem: Styrene degradation

1. Pyruvate Dehydrogenase, EC 1.2.1.-, 1.2.1.M10, 1.2.4.1
   NAD + CoA + Pyruvate <=> NADH + CO2 + Acetyl-CoA  (cytosol)
   Genes: dor:Desor_4331 or lpc:LPC_0982 or lpn:lpg1559 or lpo:LPO_1515 or lph:LPV_1693 or lpn:lpg1504 or lpf:lpl1523 or crs:FQB35_02735
Subsystem: pyruvate fermentation to acetate and lactate I

1. R05506, EC 2.3.1.-, 2.3.1.16
   Benzoyl acetyl-CoA + CoA <=> Benzoyl-CoA + Acetyl-CoA  (cytosol)
   Genes: lpn:lpg1353
Subsystem: Ethylbenzene degradation

1. Alcohol:Nad+ Oxidoreductase, EC 1.1.1.1
   (2-Naphthyl)methanol + NAD <=> 2-Naphthaldehyde + NADH + H+  (cytosol)
   Genes: lpn:lpg2492 or reh:H16_B1699 or hya:HY04AAS1_1631 or ret:RHE_CH02884 or rpc:RPC_2107
2. 1-Hydroxymethylnaphthalene:Nad+ Oxidoreductase, EC 1.1.1.1
   1-Naphthalenemethanol + NAD <=> 1-Naphthaldehyde + NADH + H+  (cytosol)
   Genes: lpn:lpg2492 or reh:H16_B1699 or hya:HY04AAS1_1631 or ret:RHE_CH02884 or rpc:RPC_2107
Subsystem: Naphthalene degradation

1. Retinol Dehydrogenase, EC 1.1.1.1, 1.1.1.105
   Retinol + NAD <=> Retinal + NADH + H+  (cytosol)
   Genes: lpn:lpg2492 or reh:H16_B1699 or hya:HY04AAS1_1631 or ret:RHE_CH02884 or rpc:RPC_2107
Subsystem: Retinol metabolism

1. GDPmannose:dolichyl-phosphate O-beta-D-mannosyltransferase, EC 2.4.1.83
   GDP-mannose + Dolichyl phosphate + H+ <=> Dolichyl phosphate D-mannose + GDP  (cytosol)
   Genes: lsh:CAB17_08195 or nlc:EBAPG3_000915 or nco:AAW31_06225
Subsystem: N-Glycan biosynthesis

1. O3-Acetyl-L-serine acetate-lyase (adding hydrogen sulfide), EC 2.5.1.47
   O-Acetyl-L-serine + Selenide <=> Selenocysteine + Acetate  (cytosol)
   Genes: lpf:lpl2880 or pfla:Pflav_073950
Subsystem: superpathway of seleno-compound metabolism

1. Udp-N-Acetyl-D-Glucosamine:Undecaprenyl-Phosphate N-Acetyl-D-Glucosamine Phosphotransferase, EC 2.7.8.33
   UDP-N-acetylglucosamine + Undecaprenylphosphate <=> Undecaprenyl diphospho N-acetyl-glucosamine + UMP  (cytosol)
   Genes: dti:Desti_2538 or gur:Gura_3046 or sat:SYN_02669
Subsystem: enterobacterial common antigen biosynthesis

1. S-Adenosyl-L-Methionine:Dtdp-3-Amino-3,4,6-Trideoxy-Alpha-D-Glucopyranose 3-N,N-Dimethyltransferase, EC 2.1.1.234
   dTDP-3-amino-3,4,6-trideoxy-alpha-D-glucose + 2 S-Adenosyl-L-methionine => dTDP-alpha-D-desosamine + 2 S-Adenosyl-homocysteine + 2 H+  (cytosol)
   Genes: acti:UA75_17810
2. Dtdp-3-Amino-3,4,6-Trideoxy-D-Glucose:2-Oxoglutarate Aminotransferase, EC 2.6.1.-
   dTDP-3-oxo-4,6-dideoxy-D-glucose + L-Glutamate <=> dTDP-3-amino-3,4,6-trideoxy-D-glucose + 2-Oxoglutarate  (cytosol)
   Genes: ahg:AHOG_15460
Subsystem: Polyketide sugar unit biosynthesis

1. D-Glucuronolactone:NAD+ oxidoreductase, EC 1.2.1.3
   Glucurone + 2 H2O + NAD <=> D-Glucarate + NADH + 3 H+  (cytosol)
   Genes: bxe:Bxe_A0172 or lpo:LPO_1336
2. L-ascorbate 6-phosphate lactonase, EC 3.1.1.-
   L-Ascorbate 6-phosphate + H2O <=> 3-keto-L-gulonate-6-phosphate  (cytosol)
   Genes: saci:Sinac_5692
Subsystem: Ascorbate and aldarate metabolism

1. Glu-Trna(Gln):L-Glutamine Amido-Ligase(Adp-Forming), EC 6.3.5.7
   Glu-tRNA(Gln) + H2O + ATP + L-Glutamine <=> Gln-tRNA(Gln) + ADP + Phosphate + L-Glutamate + H+  (cytosol)
   Genes: lpo:LPO_1775 or lph:LPV_2003 or lpn:lpg1737
2. Asp-tRNA(Asn):L-glutamine amido-ligase (ADP-forming), EC 6.3.5.6
   Asn-tRNA(Asn) + ADP + Phosphate + L-Glutamate + 2 H+ <=> Asp-tRNA(Asn) + H2O + ATP + L-Glutamine  (cytosol)
   Genes: lpo:LPO_1775 or lph:LPV_2003 or lpn:lpg1737
Subsystem: Aminoacyl-tRNA biosynthesis

1. octanoyl-[acp]:protein N6-octanoyltransferase, EC 2.3.1.181
   Apoprotein + Octanoyl-ACP <=> Protein N6-(octanoyl)lysine + H+ + ACP  (cytosol)
   Genes: lpf:lpl1514
Subsystem: Lipoic acid metabolism

1. Farnesyl-diphosphate farnesyltransferase, EC 2.5.1.21
   NADPH + 2 Farnesyldiphosphate => NADP + 2 PPi + H+ + Supraene  (cytosol)
   Genes: ccx:COCOR_05517
Subsystem: superpathway of ergosterol biosynthesis I

1. D-Arabinose-5-Phosphate Aldose-Ketose-Isomerase, EC 5.3.1.13
   D-Ribulose5-phosphate <=> D-Arabinose5-phosphate  (cytosol)
   Genes: vfu:vfu_A00738 or lpn:lpg0840
Subsystem: superpathway of (Kdo)2-lipid A biosynthesis

1. S-sulfanylglutathione:oxygen oxidoreductase, EC 1.13.11.18
   S-Sulfanylglutathione + H2O + O2 => GSH + H+ + Sulfite  (cytosol)
   Genes: lss:NCTC12082_00079
Subsystem: sulfide oxidation III (persulfide dioxygenase)

1. S-Methyl-5'-Thioadenosine Amidohydrolase, EC 3.5.4.31
   H2O + H+ + 5-Methylthioadenosine <=> 5'-Deoxy-5'-methylthioinosine + NH3  (cytosol)
   Genes: euu:ADJ67_05330
Subsystem: S-methyl-5'-thioadenosine degradation III

1. (S)-3-Hydroxybutanoyl-CoA:NADP+ oxidoreductase, EC 1.1.1.157, 1.1.1.36
   3-Hydroxybutanoyl-CoA + NADP <=> NADPH + H+ + Acetoacetyl-CoA  (cytosol)
   Genes: lpf:lpl1912
Subsystem: acetyl-CoA fermentation to butanoate II

1. D-Arginine:2-oxoglutarate aminotransferase, EC 2.6.1.21
   D-Arginine + 2-Oxo acid <=> 2-Oxo-5-guanidinopentanoate + D-Amino acid  (cytosol)
   Genes: lpo:LPO_1523
2. D-Ornithine:2-oxoglutarate aminotransferase, EC 2.6.1.21
   D-Ornithine + 2-Oxo acid <=> 2-Oxo-5-aminovalerate + D-Amino acid  (cytosol)
   Genes: lpo:LPO_1523
Subsystem: D-Arginine and D-ornithine metabolism

1. Phosphoenolpyruvate:glycerone phosphotransferase, EC 2.7.1.121
   Glycerone + Phosphoenolpyruvate => Pyruvate + Glycerone-phosphate  (cytosol)
   Genes: cug:C1N91_08300
Subsystem: glycerol degradation V

1. Rxnqt-4301.C
   2-carboxylate-4-methyl-5-beta-(ethyl adenosine 5-diphosphate) thiazole + H2O => CO2 + AMP + H+ + 4-Methyl-5--2-phosphoethyl-thiazole  (cytosol)
Subsystem: thiazole biosynthesis III (eukaryotes)

1. L-Citrulline N5-carbamoyldihydrolase, EC 3.5.1.20
   H2O + 2 H+ + Citrulline => CO2 + NH3 + Ornithine  (cytosol)
Subsystem: L-proline biosynthesis II (from arginine)

1. rxn45535_c, EC 2.4.2.59
   NAD + Glycine + H2S => 3 H2O + H+ + Nicotinamide + 2-carboxylate-4-methyl-5-beta-(ethyl adenosine 5-diphosphate) thiazole  (cytosol)
Subsystem: thiazole component of thiamine diphosphate biosynthesis IV

1. RXN-9458.ce
   2 Fe2+ [extracellular] => 2 Fe2+ [cytosol]
Subsystem: iron reduction and absorption

1. 4-Methyl-2-Oxopentanoate:Nad+ Oxidoreductase (Coa-Mehtylpropanoylating), EC 1.2.1.25
   NAD + CoA + 4MOP => Isovaleryl-CoA + NADH + CO2  (cytosol)
Subsystem: L-leucine degradation I